One subsystem of temp_beforeGIMME (diCenzo-Lab/011_2023_Soybean_FBA), a genome-scale metabolic model of an organism or community that the file does not name: 13 reactions and 25 genes.
The model file names no subsystems; reactions are grouped by the subsystem or pathway that their identifiers have in BiGG, VMH, KEGG or MetaCyc, so a group may be only a fragment of its pathway.

1. Bacteroid_ASPTA1
   Bacteroid_akg + Bacteroid_asp__L ⇌ Bacteroid_glu__L + Bacteroid_oaa  (cytosol)
   Genes: Bacteroid_bll7416 or Bacteroid_blr3619 or Bacteroid_blr3627

2. Bacteroid_FBA3
   Bacteroid_s17bp ⇌ Bacteroid_dhap + Bacteroid_e4p  (cytosol)
   Genes: Bacteroid_bll1520 or Bacteroid_bll1521 or Bacteroid_bll2851 or Bacteroid_blr2584

3. Bacteroid_FBA
   Bacteroid_fdp + Bacteroid_h ⇌ Bacteroid_dhap + Bacteroid_g3p  (cytosol)
   Genes: Bacteroid_bll1520 or Bacteroid_bll1521 or Bacteroid_bll2851 or Bacteroid_blr2584

4. Bacteroid_TKT1
   Bacteroid_g3p + Bacteroid_s7p ⇌ Bacteroid_h + Bacteroid_r5p + Bacteroid_xu5p__D  (cytosol)
   Genes: Bacteroid_bll1524 or Bacteroid_blr2168 or Bacteroid_blr2169 or Bacteroid_blr2583 or Bacteroid_blr5426 or Bacteroid_blr5427

5. Bacteroid_PRUK
   Bacteroid_atp + Bacteroid_h + Bacteroid_ru5p__D → Bacteroid_adp + Bacteroid_rb15bp  (cytosol)
   Genes: Bacteroid_blr2582

6. Bacteroid_PGK
   Bacteroid_3pg + Bacteroid_atp ⇌ Bacteroid_13dpg + Bacteroid_adp  (cytosol)
   Genes: Bacteroid_bll1522

7. Bacteroid_RBPC
   Bacteroid_co2 + Bacteroid_h2o + Bacteroid_rb15bp → 2 Bacteroid_3pg + 4 Bacteroid_h  (cytosol)
   Genes: Bacteroid_blr2585 and Bacteroid_blr2586

8. Bacteroid_RPI
   Bacteroid_r5p ⇌ Bacteroid_ru5p__D  (cytosol)
   Genes: Bacteroid_blr3755

9. Bacteroid_TKT2
   Bacteroid_f6p + Bacteroid_g3p → Bacteroid_e4p + Bacteroid_h + Bacteroid_xu5p__D  (cytosol)
   Genes: Bacteroid_bll1524 or Bacteroid_blr2168 or Bacteroid_blr2169 or Bacteroid_blr2583 or Bacteroid_blr5426 or Bacteroid_blr5427

10. Bacteroid_FBP
   Bacteroid_fdp + Bacteroid_h2o → Bacteroid_f6p + Bacteroid_pi  (cytosol)
   Genes: Bacteroid_bll2851 or Bacteroid_blr2581 or Bacteroid_blr4363

11. Bacteroid_PPDK
   Bacteroid_atp + Bacteroid_pi + Bacteroid_pyr → Bacteroid_amp + Bacteroid_h + Bacteroid_pep + Bacteroid_ppi  (cytosol)
   Genes: Bacteroid_bll2515 or Bacteroid_blr2538

12. Bacteroid_ME2
   Bacteroid_mal__L + Bacteroid_nadp → Bacteroid_co2 + Bacteroid_nadph + Bacteroid_pyr  (cytosol)
   Genes: Bacteroid_bll6469 or Bacteroid_blr3726 or Bacteroid_blr4145

13. Bacteroid_SBP
   Bacteroid_h2o + Bacteroid_s17bp → Bacteroid_pi + Bacteroid_s7p  (cytosol)

Genes: Bacteroid_bll7416, Bacteroid_blr3619, Bacteroid_blr3627, Bacteroid_bll1520, Bacteroid_bll1521, Bacteroid_bll2851, Bacteroid_blr2584, Bacteroid_blr2581, Bacteroid_blr4363, Bacteroid_bll6469, Bacteroid_blr3726, Bacteroid_blr4145, Bacteroid_bll1522, Bacteroid_bll2515, Bacteroid_blr2538, Bacteroid_blr2582, Bacteroid_blr2585, Bacteroid_blr2586, Bacteroid_blr3755, Bacteroid_bll1524, Bacteroid_blr2168, Bacteroid_blr2169, Bacteroid_blr2583, Bacteroid_blr5426, Bacteroid_blr5427

Subsystem: bja00710